One subsystem of AGORA2 Salmonella enterica subsp enterica serovar Mississippi str 2010K 1406, a genome-scale metabolic model of Salmonella enterica subsp enterica serovar Mississippi str 2010K 1406, version 2.01: 11 reactions and 2 genes.

reaction | equation | compartment | EC | gene rule | PMID
5-aminosalicylic acid acetylation | 5-Aminosalicylic Acid (Mesalamine) + Acetyl-CoA => N-Acetyl-5-Aminosalicylic Acid + Coenzyme A | cytosol | - | 1212561.4.1007_48.peg | -
Chloramphenicol Microbiota nitroreduction, periplasmatic | Chloramphenicol [periplasm] + proton [cytosol] + Nicotinamide adenine dinucleotide phosphate - reduced [cytosol] <=> Water [cytosol] + Nicotinamide adenine dinucleotide phosphate [cytosol] + Nitrosochloramphenicol [periplasm] | several | - | - | -
Cytochrome Cbb3 oxidase (Ubiquinol), periplasmatic | 4 proton [cytosol] + 0.5 O2 [cytosol] + Ubiquinol-8 [cytosol] => Water [cytosol] + 4 proton [periplasm] + Ubiquinone-8 [cytosol] | several | - | - | -
Clonazepam Microbiota nitroreduction, periplasmatic | Clonazepam [periplasm] + 3 proton [cytosol] + 3 Nicotinamide adenine dinucleotide phosphate - reduced [cytosol] <=> 7-Aminoclonazepam [periplasm] + 2 Water [cytosol] + 3 Nicotinamide adenine dinucleotide phosphate [cytosol] | several | - | - | -
Cytosine Deaminase (5-Fluorocytosine) | 5-Fluorocytosine + Water + proton => 5-Fluorouracil + Ammonium | cytosol | - | 1212561.4.4085.peg | -
H+/K+ Gastric/Non-Gastric P-ATPase And ABC ATPase, periplasmatic | ATP [cytosol] + Water [cytosol] + potassium [periplasm] => ADP [cytosol] + proton [periplasm] + potassium [cytosol] + hydrogenphosphate [cytosol] | several | 3.6.3.10, 3.6.3.12 | - | -
5-aminosalicylic acid acetylation | Acetyl-CoA + Isoniazid <=> N-Acetylisoniazid + Coenzyme A | cytosol | - | 1212561.4.1007_48.peg | -
Nitrazepam Microbiota nitroreduction, periplasmatic | 3 proton [periplasm] + 3 Nicotinamide adenine dinucleotide phosphate - reduced [cytosol] + Nitrazepam, Benzalin, Neozepam [periplasm] <=> 7-Amino Nitrozepam [periplasm] + 2 Water [periplasm] + 3 Nicotinamide adenine dinucleotide phosphate [cytosol] | several | - | - | -
Selenate reductase (2-demethylmenaquinone), periplasmatic | 2-Demethylmenaquinol 8 [cytosol] + selenate [periplasm] => 2-Demethylmenaquinone 8 [cytosol] + Water [periplasm] + selenite [periplasm] | several | - | - | -
Selenate reductase (Menaquinol), periplasmatic | Menaquinol 8 [cytosol] + selenate [periplasm] => Water [periplasm] + Menaquinone 8 [cytosol] + selenite [periplasm] | several | - | - | -
NAD(P) transhydrogenase, periplasmatic | 2 proton [periplasm] + Nicotinamide adenine dinucleotide - reduced [cytosol] + Nicotinamide adenine dinucleotide phosphate [cytosol] => 2 proton [cytosol] + Nicotinamide adenine dinucleotide [cytosol] + Nicotinamide adenine dinucleotide phosphate - reduced [cytosol] | several | 1.6.1.1 | - | -

Subsystem: Drug metabolism